Terpenoid backbone biosynthesis in Citrus sinensis
Subsystem of Citrus_sinensis_SEED_model (dengxiao01/model_contorl), a genome-scale metabolic model of Citrus sinensis. It holds 24 reactions and 19 genes.
The model file names no subsystems; reactions are grouped by the subsystem or pathway that their identifiers have in BiGG, VMH, KEGG or MetaCyc, so a group may be only a fragment of its pathway.

- Isopentenyldiphosphate <-> DMAPP in the mitochondria_0. Isopentenyl-diphosphate delta3-delta2-isomerase (EC 5.3.3.2), encoded by orange1.1g022053m.
- Isopentenyldiphosphate + DMAPP -> PPi + H+ + Geranyldiphosphate in the mitochondria_0. Dimethylallyl-diphosphate:isopentenyl-diphosphate (EC 2.5.1.1), encoded by orange1.1g019339m or orange1.1g014276m.
- Isopentenyldiphosphate + Farnesyldiphosphate -> PPi + H+ + Geranylgeranyl diphosphate in the mitochondria_0. trans trans Farnesyl diphosphate isopentenyl diphosphate farnesyltranstransferase m0 (EC 2.5.1.29), encoded by (orange1.1g024239m or orange1.1g038854m or orange1.1g019903m) or (orange1.1g014627m or orange1.1g014276m).
- Isopentenyldiphosphate + Farnesyldiphosphate -> PPi + H+ + Geranylgeranyl diphosphate in the endoplasmic_Reticulum_0. trans trans Farnesyl diphosphate isopentenyl diphosphate farnesyltranstransferase r0 (EC 2.5.1.29), encoded by (orange1.1g024239m or orange1.1g038854m or orange1.1g019903m) or (orange1.1g014627m or orange1.1g014276m).
- 2 NADPH + 2 H+ + HMG-CoA -> 2 NADP + CoA + Mevalonic acid in the cytosol_0. Mevalonate NADP plus oxidoreductase CoA acylating (EC 1.1.1.34), encoded by orange1.1g007956m or orange1.1g011423m.
- ATP + Mevalonic acid -> ADP + H+ + 5-phosphomevalonate in the cytosol_0. ATP:(R)-mevalonate 5-phosphotransferase (EC 2.7.1.36), encoded by orange1.1g045151m.
- ATP + H+ + 5-phosphomevalonate <-> ADP + 5-diphosphomevalonate in the cytosol_0. ATP:(R)-5-phosphomevalonate phosphotransferase (EC 2.7.4.2), encoded by orange1.1g013834m.
- ATP + 5-diphosphomevalonate -> ADP + Phosphate + CO2 + Isopentenyldiphosphate in the cytosol_0. ATP R 5 diphosphomevalonate carboxy lyase adding ATP isopentenyl diphosphate forming (EC 4.1.1.33), encoded by orange1.1g014714m.
- Isopentenyldiphosphate <-> DMAPP in the cytosol_0. Isopentenyl-diphosphate delta3-delta2-isomerase (EC 5.3.3.2), encoded by orange1.1g022053m.
- Isopentenyldiphosphate + DMAPP -> PPi + H+ + Geranyldiphosphate in the cytosol_0. Dimethylallyl-diphosphate:isopentenyl-diphosphate (EC 2.5.1.1), encoded by orange1.1g019339m or orange1.1g014276m.
- Isopentenyldiphosphate + Geranyldiphosphate -> PPi + H+ + Farnesyldiphosphate in the cytosol_0. Geranyl-diphosphate:isopentenyl-diphosphate geranyltrans-transferase (EC 2.5.1.10), encoded by orange1.1g019339m.
- 2 NADPH + 2 H+ + HMG-CoA -> 2 NADP + CoA + Mevalonic acid in the endoplasmic_Reticulum_0. Mevalonate NADP plus oxidoreductase CoA acylating r0 (EC 1.1.1.34), encoded by orange1.1g007956m or orange1.1g011423m.
- ATP + H+ + 5-phosphomevalonate <-> ADP + 5-diphosphomevalonate in the peroxisome_0. ATP:(R)-5-phosphomevalonate phosphotransferase (EC 2.7.4.2), encoded by orange1.1g013834m.
- ATP + 5-diphosphomevalonate -> ADP + Phosphate + CO2 + Isopentenyldiphosphate in the peroxisome_0. ATP R 5 diphosphomevalonate carboxy lyase adding ATP isopentenyl diphosphate forming x0 (EC 4.1.1.33), encoded by orange1.1g014714m.
- CTP + 2-C-methyl-D-erythritol4-phosphate <-> PPi + 4--cytidine5-diphospho-2-C-methyl-D-erythritol in the stroma_0. CTP: 2-C-Methyl-D-erythritol 4-phosphate cytidylyltransferase (EC 2.7.7.60), encoded by orange1.1g022657m.
- ATP + 4--cytidine5-diphospho-2-C-methyl-D-erythritol -> ADP + H+ + 2-phospho-4--cytidine5-diphospho-2-C-methyl-D-erythritol in the stroma_0. ATP 4 Cytidine 5 diphospho 2 C methyl D erythritol 2 phosphotransferase d0 (EC 2.7.1.148), encoded by orange1.1g016716m.
- 2-phospho-4--cytidine5-diphospho-2-C-methyl-D-erythritol -> CMP + 2-C-methyl-D-erythritol2-4-cyclodiphosphate in the stroma_0. 2 Phospho 4 cytidine 5 diphospho 2 C methyl D erythritol CMP lyase cyclizing d0 (EC 4.6.1.12), encoded by orange1.1g026508m.
- NADP + 2-C-methyl-D-erythritol4-phosphate <-> NADPH + H+ + 1-deoxy-D-xylulose5-phosphate in the stroma_0. 1-Deoxy-D-xylulose-5-phosphate isomeroreductase (EC 1.1.1.267), encoded by orange1.1g007425m or orange1.1g012004m or orange1.1g040690m.
- NADPH + H+ + 1-Hydroxy-2-methyl-2-butenyl 4-diphosphate -> H2O + NADP + Isopentenyldiphosphate in the stroma_0. isopentenyl-diphosphate:NAD(P)+ oxidoreductase (EC 1.17.1.2), encoded by orange1.1g016939m.
- Isopentenyldiphosphate <-> DMAPP in the stroma_0. Isopentenyl-diphosphate delta3-delta2-isomerase (EC 5.3.3.2), encoded by orange1.1g022053m.
- Isopentenyldiphosphate + Farnesyldiphosphate -> PPi + H+ + Geranylgeranyl diphosphate in the stroma_0. trans trans Farnesyl diphosphate isopentenyl diphosphate farnesyltranstransferase d0 (EC 2.5.1.29), encoded by (orange1.1g024239m or orange1.1g038854m or orange1.1g019903m) or (orange1.1g014627m or orange1.1g014276m).
- NADPH + H+ + 1-Hydroxy-2-methyl-2-butenyl 4-diphosphate -> H2O + NADP + DMAPP in the stroma_0. dimethyallyl diphosphate:NADP+ oxidoreductase (EC 1.17.1.2), encoded by orange1.1g016939m.
- NADH + H+ + 1-Hydroxy-2-methyl-2-butenyl 4-diphosphate -> H2O + NAD + DMAPP in the stroma_0. 1-hydroxy-2-methyl-2-(E)-butenyl 4-diphosphate reductase (dmpp) (EC 1.17.1.2), encoded by orange1.1g016939m.
- NADH + H+ + 1-Hydroxy-2-methyl-2-butenyl 4-diphosphate -> H2O + NAD + Isopentenyldiphosphate in the stroma_0. isopentenyl diphosphate NAD plus oxidoreductase d0 (EC 1.17.1.2), encoded by orange1.1g016939m.

Genes: orange1.1g014714m, orange1.1g022053m, orange1.1g019339m, orange1.1g014276m, orange1.1g024239m, orange1.1g038854m, orange1.1g019903m, orange1.1g014627m, orange1.1g007956m, orange1.1g011423m, orange1.1g045151m, orange1.1g013834m, orange1.1g022657m, orange1.1g016716m, orange1.1g026508m, orange1.1g007425m, orange1.1g012004m, orange1.1g040690m, orange1.1g016939m